A KEGG organism pathway
Organism: Fructilactobacillus carniphilus (Prokaryotes > Bacteria > Bacilli > Fructilactobacillus)
Genes are placed on KEGG's reference pathway by orthology. The organism may not use every step.
Only part of this genome's gene assignments is listed here.

## Reaction sequence 1 (genes listed for only part of it)
1. Acetyl-[acyl-carrier protein] + Malonyl-[acyl-carrier protein] => Acetoacetyl-[acp]. Acetyl-[acyl-carrier protein] + Malonyl-[acyl-carrier protein] <=> Acetoacetyl-[acp] + CO2 + Acyl-carrier protein (R04355, EC 2.3.1.179). Catalysed by 3-oxoacyl-[acyl-carrier-protein] synthase II: fabF (M3M37_05240).
2. Acetoacetyl-[acp] => (3R)-3-Hydroxybutanoyl-[acyl-carrier protein]. (3R)-3-Hydroxybutanoyl-[acyl-carrier protein] + NADP+ <=> Acetoacetyl-[acp] + NADPH + H+ (R04533, EC 1.1.1.100). Catalysed by 3-oxoacyl-[acyl-carrier protein] reductase: fabG (M3M37_05245).
3. (3R)-3-Hydroxybutanoyl-[acyl-carrier protein] => But-2-enoyl-[acyl-carrier protein]. Reaction R04428.
4. But-2-enoyl-[acyl-carrier protein] => Butyryl-[acp]. Butyryl-[acp] + NAD+ <=> But-2-enoyl-[acyl-carrier protein] + NADH + H+ (R04429, EC 1.3.1.9). Catalysed by enoyl-[acyl-carrier protein] reductase I: fabI (M3M37_05210); enoyl-[acyl-carrier protein] reductase II: M3M37_00335. Alternatively: Butyryl-[acp] + NADP+ <=> But-2-enoyl-[acyl-carrier protein] + NADPH + H+ (R04430, EC 1.3.1.10). Catalysed by enoyl-[acyl-carrier protein] reductase I: fabI.
5. Butyryl-[acp] + Malonyl-[acyl-carrier protein] => 3-Oxohexanoyl-[acp]. Butyryl-[acp] + Malonyl-[acyl-carrier protein] <=> 3-Oxohexanoyl-[acp] + CO2 + Acyl-carrier protein (R04952, EC 2.3.1.179). Catalysed by 3-oxoacyl-[acyl-carrier-protein] synthase II: fabF.
6. 3-Oxohexanoyl-[acp] => (3R)-3-Hydroxyhexanoyl-[acyl-carrier protein]. (3R)-3-Hydroxyhexanoyl-[acyl-carrier protein] + NADP+ <=> 3-Oxohexanoyl-[acp] + NADPH + H+ (R04953, EC 1.1.1.100). Catalysed by 3-oxoacyl-[acyl-carrier protein] reductase: fabG.
7. (3R)-3-Hydroxyhexanoyl-[acyl-carrier protein] => trans-Hex-2-enoyl-[acp]. Reaction R04954.
8. trans-Hex-2-enoyl-[acp] => Hexanoyl-[acp]. Hexanoyl-[acp] + NAD+ <=> trans-Hex-2-enoyl-[acp] + NADH + H+ (R04955, EC 1.3.1.9). Catalysed by enoyl-[acyl-carrier protein] reductase I: fabI; enoyl-[acyl-carrier protein] reductase II: M3M37_00335. Alternatively: Hexanoyl-[acp] + NADP+ <=> trans-Hex-2-enoyl-[acp] + NADPH + H+ (R04956, EC 1.3.1.10). Catalysed by enoyl-[acyl-carrier protein] reductase I: fabI.
9. Hexanoyl-[acp] + Malonyl-[acyl-carrier protein] => 3-Oxooctanoyl-[acp]. Hexanoyl-[acp] + Malonyl-[acyl-carrier protein] <=> 3-Oxooctanoyl-[acp] + CO2 + Acyl-carrier protein (R04957, EC 2.3.1.179). Catalysed by 3-oxoacyl-[acyl-carrier-protein] synthase II: fabF.
10. 3-Oxooctanoyl-[acp] => (3R)-3-Hydroxyoctanoyl-[acyl-carrier protein]. (3R)-3-Hydroxyoctanoyl-[acyl-carrier protein] + NADP+ <=> 3-Oxooctanoyl-[acp] + NADPH + H+ (R04536, EC 1.1.1.100). Catalysed by 3-oxoacyl-[acyl-carrier protein] reductase: fabG.
11. (3R)-3-Hydroxyoctanoyl-[acyl-carrier protein] => trans-Oct-2-enoyl-[acp]. Reaction R04537.
12. trans-Oct-2-enoyl-[acp] => Octanoyl-[acp]. Octanoyl-[acp] + NAD+ <=> trans-Oct-2-enoyl-[acp] + NADH + H+ (R04958, EC 1.3.1.9). Catalysed by enoyl-[acyl-carrier protein] reductase I: fabI; enoyl-[acyl-carrier protein] reductase II: M3M37_00335. Alternatively: Octanoyl-[acp] + NADP+ <=> trans-Oct-2-enoyl-[acp] + NADPH + H+ (R04959, EC 1.3.1.10). Catalysed by enoyl-[acyl-carrier protein] reductase I: fabI.
13. Octanoyl-[acp] + Malonyl-[acyl-carrier protein] => 3-Oxodecanoyl-[acp]. Octanoyl-[acp] + Malonyl-[acyl-carrier protein] <=> 3-Oxodecanoyl-[acp] + CO2 + Acyl-carrier protein (R04960, EC 2.3.1.179). Catalysed by 3-oxoacyl-[acyl-carrier-protein] synthase II: fabF.
14. 3-Oxodecanoyl-[acp] => (3R)-3-Hydroxydecanoyl-[acyl-carrier protein]. (3R)-3-Hydroxydecanoyl-[acyl-carrier protein] + NADP+ <=> 3-Oxodecanoyl-[acp] + NADPH (R04534, EC 1.1.1.100). Catalysed by 3-oxoacyl-[acyl-carrier protein] reductase: fabG.
15. (3R)-3-Hydroxydecanoyl-[acyl-carrier protein] => trans-Dec-2-enoyl-[acp]. Reaction R04535.
16. trans-Dec-2-enoyl-[acp] => Decanoyl-[acp]. Decanoyl-[acp] + NAD+ <=> trans-Dec-2-enoyl-[acp] + NADH + H+ (R04961, EC 1.3.1.9). Catalysed by enoyl-[acyl-carrier protein] reductase I: fabI; enoyl-[acyl-carrier protein] reductase II: M3M37_00335. Alternatively: Decanoyl-[acp] + NADP+ <=> trans-Dec-2-enoyl-[acp] + NADPH + H+ (R04962, EC 1.3.1.10). Catalysed by enoyl-[acyl-carrier protein] reductase I: fabI.
17. Decanoyl-[acp] + Malonyl-[acyl-carrier protein] => 3-Oxododecanoyl-[acp]. Decanoyl-[acp] + Malonyl-[acyl-carrier protein] <=> 3-Oxododecanoyl-[acp] + CO2 + Acyl-carrier protein (R04963, EC 2.3.1.179). Catalysed by 3-oxoacyl-[acyl-carrier-protein] synthase II: fabF.
18. 3-Oxododecanoyl-[acp] => (3R)-3-Hydroxydodecanoyl-[acyl-carrier protein]. (3R)-3-Hydroxydodecanoyl-[acyl-carrier protein] + NADP+ <=> 3-Oxododecanoyl-[acp] + NADPH + H+ (R04964, EC 1.1.1.100). Catalysed by 3-oxoacyl-[acyl-carrier protein] reductase: fabG.
19. (3R)-3-Hydroxydodecanoyl-[acyl-carrier protein] => trans-Dodec-2-enoyl-[acp]. Reaction R04965.
20. trans-Dodec-2-enoyl-[acp] => Dodecanoyl-[acyl-carrier protein]. Dodecanoyl-[acyl-carrier protein] + NAD+ <=> trans-Dodec-2-enoyl-[acp] + NADH + H+ (R04724, EC 1.3.1.9). Catalysed by enoyl-[acyl-carrier protein] reductase I: fabI; enoyl-[acyl-carrier protein] reductase II: M3M37_00335. Alternatively: Dodecanoyl-[acyl-carrier protein] + NADP+ <=> trans-Dodec-2-enoyl-[acp] + NADPH + H+ (R04725, EC 1.3.1.10). Catalysed by enoyl-[acyl-carrier protein] reductase I: fabI.
21. Dodecanoyl-[acyl-carrier protein] + Malonyl-[acyl-carrier protein] => 3-Oxotetradecanoyl-[acp]. Dodecanoyl-[acyl-carrier protein] + Malonyl-[acyl-carrier protein] <=> 3-Oxotetradecanoyl-[acp] + CO2 + Acyl-carrier protein (R04726, EC 2.3.1.179). Catalysed by 3-oxoacyl-[acyl-carrier-protein] synthase II: fabF.
22. 3-Oxotetradecanoyl-[acp] => (3R)-3-Hydroxytetradecanoyl-[acyl-carrier protein]. (3R)-3-Hydroxytetradecanoyl-[acyl-carrier protein] + NADP+ <=> 3-Oxotetradecanoyl-[acp] + NADPH + H+ (R04566, EC 1.1.1.100). Catalysed by 3-oxoacyl-[acyl-carrier protein] reductase: fabG.
23. (3R)-3-Hydroxytetradecanoyl-[acyl-carrier protein] => trans-Tetradec-2-enoyl-[acp]. Reaction R04568.
24. trans-Tetradec-2-enoyl-[acp] => Tetradecanoyl-[acp]. Tetradecanoyl-[acp] + NAD+ <=> trans-Tetradec-2-enoyl-[acp] + NADH + H+ (R04966, EC 1.3.1.9). Catalysed by enoyl-[acyl-carrier protein] reductase I: fabI; enoyl-[acyl-carrier protein] reductase II: M3M37_00335. Alternatively: Tetradecanoyl-[acp] + NADP+ <=> trans-Tetradec-2-enoyl-[acp] + NADPH + H+ (R04967, EC 1.3.1.10). Catalysed by enoyl-[acyl-carrier protein] reductase I: fabI.
25. Tetradecanoyl-[acp] + Malonyl-[acyl-carrier protein] => 3-Oxohexadecanoyl-[acp]. Tetradecanoyl-[acp] + Malonyl-[acyl-carrier protein] <=> 3-Oxohexadecanoyl-[acp] + CO2 + Acyl-carrier protein (R04968, EC 2.3.1.179). Catalysed by 3-oxoacyl-[acyl-carrier-protein] synthase II: fabF.
26. 3-Oxohexadecanoyl-[acp] => (3R)-3-Hydroxypalmitoyl-[acyl-carrier protein]. (3R)-3-Hydroxypalmitoyl-[acyl-carrier protein] + NADP+ <=> 3-Oxohexadecanoyl-[acp] + NADPH + H+ (R04543, EC 1.1.1.100). Catalysed by 3-oxoacyl-[acyl-carrier protein] reductase: fabG.
27. (3R)-3-Hydroxypalmitoyl-[acyl-carrier protein] => trans-Hexadec-2-enoyl-[acp]. Reaction R04544.
28. trans-Hexadec-2-enoyl-[acp] => Hexadecanoyl-[acp]. Hexadecanoyl-[acp] + NAD+ <=> trans-Hexadec-2-enoyl-[acp] + NADH + H+ (R04969, EC 1.3.1.9). Catalysed by enoyl-[acyl-carrier protein] reductase I: fabI; enoyl-[acyl-carrier protein] reductase II: M3M37_00335. Alternatively: Hexadecanoyl-[acp] + NADP+ <=> trans-Hexadec-2-enoyl-[acp] + NADPH + H+ (R04970, EC 1.3.1.10). Catalysed by enoyl-[acyl-carrier protein] reductase I: fabI.

## Further reactions
3-Oxohexanoyl-CoA <=> Butanoyl-CoA + Acetyl-CoA. Acetyl-CoA + Butanoyl-CoA <=> CoA + 3-Oxohexanoyl-CoA (R01177, EC 2.3.1.9). Catalysed by acetyl-CoA C-acetyltransferase: M3M37_06640.
Acetoacetyl-CoA <=> Acetyl-CoA. 2 Acetyl-CoA <=> CoA + Acetoacetyl-CoA (R00238, EC 2.3.1.9). Catalysed by acetyl-CoA C-acetyltransferase: M3M37_06640.
Hexadecanoyl-[acp] => 3-Oxostearoyl-[acp]. Hexadecanoyl-[acp] + Malonyl-[acyl-carrier protein] <=> 3-Oxostearoyl-[acp] + Acyl-carrier protein + CO2 (R07762, EC 2.3.1.179). Catalysed by 3-oxoacyl-[acyl-carrier-protein] synthase II: fabF.
3-Oxostearoyl-[acp] => (3R)-3-Hydroxyoctadecanoyl-[acyl-carrier protein]. 3-Oxostearoyl-[acp] + NADPH + H+ <=> (3R)-3-Hydroxyoctadecanoyl-[acyl-carrier protein] + NADP+ (R07763, EC 1.1.1.100). Catalysed by 3-oxoacyl-[acyl-carrier protein] reductase: fabG.
(2E)-Octadecenoyl-[acp] => Octadecanoyl-[acyl-carrier protein]. (2E)-Octadecenoyl-[acp] + NADH + H+ <=> Octadecanoyl-[acyl-carrier protein] + NAD+ (R07765, EC 1.3.1.9). Catalysed by enoyl-[acyl-carrier protein] reductase I: fabI; enoyl-[acyl-carrier protein] reductase II: M3M37_00335.

Name of this pathway: Fatty acid metabolism - Fructilactobacillus carniphilus
KEGG pathway fcp01212
Class: Pathway map

## Modules complete in this genome
Fatty acid biosynthesis, elongation (M00083)
